Heavy Metal Tolerance in an organism or community that the file does not name
Subsystem of SRR9206142.asm1 (Gibbons-Lab/2021_microbiome_course_data), a genome-scale metabolic model of an organism or community that the file does not name. It holds 4 reactions and 3 genes.
The model file names no subsystems; reactions are grouped by the subsystem or pathway that their identifiers have in BiGG, VMH, KEGG or MetaCyc, so a group may be only a fragment of its pathway.

1. Cadmium  Cd2  transport out via proton antiport  cytosolexternal (CD2t5)
   Cadmium [cytosol] + H+ [periplasm] => Cadmium [extracellular space] + H+ [cytosol]
   Genes: k141_3005_23 and k141_3005_24 and k141_931_20

2. Cadmium  Cd2  transport out via proton antiport  periplasmexternal (CD2t6)
   Cadmium [periplasm] + H+ [periplasm] => Cadmium [extracellular space] + H+ [cytosol]
   Genes: k141_3005_23 and k141_3005_24 and k141_931_20

3. Zinc  Zn2  transport out via proton antiport  cytosolexternal (ZN2t5)
   H+ [periplasm] + Zinc [cytosol] => H+ [cytosol] + Zinc [extracellular space]
   Genes: k141_3005_23 and k141_3005_24 and k141_931_20

4. Zinc  Zn2  transport out via proton antiport  periplasmexternal (ZN2t6)
   H+ [periplasm] + Zinc [periplasm] => H+ [cytosol] + Zinc [extracellular space]
   Genes: k141_3005_23 and k141_3005_24 and k141_931_20